Reactions with no subsystem in Oligotropha carboxidovorans (strain ATCC 49405 / DSM 1227 / OM5) (part 2 of 5)
Subsystem of Path2Models BMID000000140297, a genome-scale metabolic model of Oligotropha carboxidovorans (strain ATCC 49405 / DSM 1227 / OM5). It holds 780 reactions and 525 genes.

reaction | equation | compartment | EC | gene rule | PMID
acyl-ACP:sn-glycerol-3-phosphate 1-O-acyltransferase | sn-glycerol 3-phosphate(2-) + acyl-[acyl-carrier protein] ⇌ 1-acyl-sn-glycerol 3-phosphate + holo-[acyl-carrier protein] | intracellular | 2.3.1.15 | MetaCyc_GJPZ_2223_MONOMER | -
MNXR62757_i | holo-[acyl-carrier protein] + a [glycine-cleavage complex H protein] N6-octanoyl-L-lysine ⇌ an octanoyl-[acp] + glycine cleavage system lipoyl carrier | intracellular | 2.3.1.181 | MetaCyc_GJPZ_2267_MONOMER | -
MNXR62130_i | H(+) + 5'-S-methyl-5'-thioadenosine + VAI-2 + holo-[acyl-carrier protein] ⇌ S-adenosyl-L-methionine + an octanoyl-[acp] | intracellular | 2.3.1.184 | MetaCyc_GJPZ_3584_MONOMER or MetaCyc_GJPZ_3532_MONOMER | -
MNXR63794_i | H(+) + an octanoyl-[acp] + malonyl-CoA ⇌ CoA + CO(2) + a 3-oxo-decanoyl-[acp] | intracellular | 2.3.1.41 | MetaCyc_GJPZ_36_MONOMER or MetaCyc_GJPZ_2142_MONOMER or MetaCyc_GJPZ_3204_MONOMER | -
MNXR23871_i | H(+) + NADPH + a 3-oxo-decanoyl-[acp] ⇌ NADP(+) + an (R)-3-hydroxydecanoyl-[acp] | intracellular | 1.1.1.100 | - | -
MNXR20342_i | H2O + a trans-Δ2-decenoyl-[acp] ⇌ an (R)-3-hydroxydecanoyl-[acp] | intracellular | 4.2.1.59 | - | -
MNXR64011_i | H(+) + a cis,cis-delta13,31-3-oxo-C50:2-[acp] + NADPH ⇌ a cis,cis-delta13,31-3-hydroxy C50:2-[acp] + NADP(+) | intracellular | 1.1.1.100 | MetaCyc_GJPZ_1675_MONOMER | -
MNXR64037_i | H(+) + a cis,cis-delta9,21-3-oxo-C40:2-[acp] + NADPH ⇌ a cis,cis-delta9,21-3-hydroxyC40:2-[acp] + NADP(+) | intracellular | 1.1.1.100 | MetaCyc_GJPZ_1675_MONOMER | -
MNXR64025_i | H(+) + a cis,cis-delta17,35-3-oxo-C54:2-[acp] + NADPH ⇌ a cis,cis-delta17,35-3-hydroxyC54:2-[acp] + NADP(+) | intracellular | 1.1.1.100 | MetaCyc_GJPZ_1675_MONOMER | -
MNXR64058_i | H(+) + a cis,cis-delta5,17-3-oxo-C36:2-[acp] + NADPH ⇌ a cis,cis-delta5,17-3-hydroxyC36:2[acp] + NADP(+) | intracellular | 1.1.1.100 | MetaCyc_GJPZ_1675_MONOMER | -
MNXR24381_i | a (1'-hydroxy-3',5'-dioxo-2'-(3''-oxobutanoyl)cyclohexyl)-3,5-dioxohexanethioate-[PKS-acp] + NADPH ⇌ a (1',5'-dihydroxy-3'-oxo-2'-(3''-oxobutanoyl)cyclohexyl)-3,5-dioxohexanethioate-[PKS-acp] + NADP(+) | intracellular | 1.3.1.- | MetaCyc_GJPZ_1389_MONOMER | -
MNXR64075_i | H(+) + a cis,cis-delta11,23-3-oxo-C42:2-[acp] + NADPH ⇌ a cis,cis-delta11,23-3-hydroxyC42:2-[acp] + NADP(+) | intracellular | 1.1.1.100 | MetaCyc_GJPZ_1675_MONOMER | -
MNXR63636_i | H(+) + NADPH + succinyl-CoA ⇌ CoA + 4-oxobutanoate + NADP(+) | intracellular | 1.2.1.76 | MetaCyc_GJPZ_1334_MONOMER | -
MNXR63284_i | H(+) + NADPH + acetoacetyl-CoA ⇌ (R)-3-hydroxybutanoyl-CoA(4-) + NADP(+) | intracellular | 1.1.1.36 | MetaCyc_GJPZ_404_MONOMER or MetaCyc_GJPZ_3085_MONOMER | -
MNXR63991_i | CoA + a poly-β-hydroxybutyrate ⇌ (R)-3-hydroxybutanoyl-CoA(4-) + a poly-β-hydroxybutyrate | intracellular | 2.3.1.- | MetaCyc_GJPZ_2013_MONOMER | -
MNXR62894_i | H(+) + 3-oxo-fatty acyl-CoA(4-) + NADPH ⇌ NADP(+) + a (3R)-3-hydroxyacyl-CoA | intracellular | 1.1.1.36 | MetaCyc_GJPZ_404_MONOMER or MetaCyc_GJPZ_3085_MONOMER | -
MNXR22956_i | a cis-2-enoyl-CoA + H2O ⇌ a (3R)-3-hydroxyacyl-CoA | intracellular | 4.2.1.17 | MetaCyc_GJPZ_1189_MONOMER or MetaCyc_GJPZ_1295_MONOMER or MetaCyc_GJPZ_1371_MONOMER | -
MNXR22911_i | H2O + a trans-2-enoyl-CoA ⇌ a (3R)-3-hydroxyacyl-CoA | intracellular | 4.2.1.119 | MetaCyc_GJPZ_1189_MONOMER or MetaCyc_GJPZ_1295_MONOMER or MetaCyc_GJPZ_1371_MONOMER | -
MNXR20609_i | a (3R)-3-hydroxyacyl-CoA ⇌ a (3S)-3-hydroxyacyl-CoA | intracellular | 5.1.2.3 | MetaCyc_GJPZ_2745_MONOMER | -
MNXR20333_i | H2O + a trans-2-enoyl-CoA ⇌ a (3S)-3-hydroxyacyl-CoA | intracellular | 4.2.1.17, 4.2.1.74 | MetaCyc_GJPZ_1189_MONOMER or MetaCyc_GJPZ_1295_MONOMER or MetaCyc_GJPZ_1371_MONOMER | -
MNXR61444_i | H(+) + NADH(2-) + 3-oxo-fatty acyl-CoA(4-) ⇌ a (3S)-3-hydroxyacyl-CoA + NAD(+) | intracellular | 1.1.1.211, 1.1.1.35 | MetaCyc_GJPZ_2745_MONOMER | -
MNXR20330_i | H(+) + NADH(2-) + a trans-2-enoyl-[acyl-carrier protein] ⇌ a 2,3,4-saturated fatty acyl-[acp] + NAD(+) | intracellular | 1.3.1.9 | MetaCyc_GJPZ_35_MONOMER or MetaCyc_GJPZ_1180_MONOMER or MetaCyc_GJPZ_3082_MONOMER | -
MNXR20331_i | H(+) + a trans-2-enoyl-[acyl-carrier protein] + NADPH ⇌ NADP(+) + a 2,3,4-saturated fatty acyl-[acp] | intracellular | 1.3.1.10 | - | -
MNXR36837_i | CO(2) + a 3-oxoacyl-[acp] + holo-[acyl-carrier protein] ⇌ a 2,3,4-saturated fatty acyl-[acp] + a malonyl-[acp] | intracellular | 2.3.1.41 | MetaCyc_GJPZ_1557_MONOMER or MetaCyc_GJPZ_36_MONOMER or MetaCyc_GJPZ_2142_MONOMER or MetaCyc_GJPZ_3204_MONOMER | -
MNXR64018_i | a cis-delta19-C38:1-[acp] + a malonyl-[acp] ⇌ a cis-delta21-3-oxo-C40:1-[acp] + CO(2) + holo-[acyl-carrier protein] | intracellular | 2.3.1.41 | MetaCyc_GJPZ_36_MONOMER or MetaCyc_GJPZ_2142_MONOMER or MetaCyc_GJPZ_3204_MONOMER | -
MNXR61507_i | H(+) + 5'-S-methyl-5'-thioadenosine + an acyl-homoserine lactone + holo-[acyl-carrier protein] ⇌ S-adenosyl-L-methionine + acyl-[acyl-carrier protein] | intracellular | 2.3.1.184 | MetaCyc_GJPZ_3584_MONOMER or MetaCyc_GJPZ_3532_MONOMER or MetaCyc_GJPZ_3694_MONOMER | -
acyl-[acyl-carrier-protein]:NAD+ oxidoreductase | H(+) + NADH(2-) + a trans-2-enoyl-[acyl-carrier protein] ⇌ NAD(+) + acyl-[acyl-carrier protein] | intracellular | 1.3.1.9 | MetaCyc_GJPZ_35_MONOMER or MetaCyc_GJPZ_1180_MONOMER or MetaCyc_GJPZ_3082_MONOMER | -
RXN-13835 | acyl-[acyl-carrier protein] + a reduced flavodoxin + dioxygen ⇌ a 7-hydroxy-long-chain acyl-[acp]: + an oxidized flavodoxin + H2O | intracellular | - | - | -
MNXR24363_i | H2O + dCTP(3-) + an oxidized flavodoxin ⇌ a reduced flavodoxin + CTP(3-) | intracellular | - | - | -
MNXR24364_i | H2O + an oxidized flavodoxin + dUTP(3-) ⇌ UTP (3-) + a reduced flavodoxin | intracellular | - | - | -
MNXR20356_i | H(+) + an oxidized flavodoxin + NADPH ⇌ a reduced flavodoxin + NADP(+) | intracellular | 1.18.1.2 | MetaCyc_GJPZ_2619_MONOMER | -
MNXR24365_i | H2O + dATP + an oxidized flavodoxin ⇌ ATP + a reduced flavodoxin | intracellular | - | - | -
RXN-13837 | 7-oxoheptanoyl-[acyl-carrier-protein]: + an oxidized flavodoxin + H2O ⇌ a pimelyl-[acp] + a reduced flavodoxin + H(+) | intracellular | - | - | -
RXN-13834 | acyl-[acyl-carrier protein] + 2 a reduced flavodoxin + 3 dioxygen ⇌ a pimelyl-[acp] + an n-alkanal + 2 an oxidized flavodoxin + 3 H2O + H(+) | intracellular | - | - | -
RXN-13991 | a 7,8-dihydroxy-long-chain acyl-[acp]: + dioxygen + a reduced flavodoxin ⇌ 7-oxoheptanoyl-[acyl-carrier-protein]: + an n-alkanal + 2 H2O + an oxidized flavodoxin | intracellular | - | - | -
RXN-13836 | a 7-hydroxy-long-chain acyl-[acp]: + a reduced flavodoxin + dioxygen ⇌ a 7,8-dihydroxy-long-chain acyl-[acp]: + an oxidized flavodoxin + H2O | intracellular | - | - | -
MNXR24366_i | H2O + dGTP(3-) + an oxidized flavodoxin ⇌ a reduced flavodoxin + GTP | intracellular | - | - | -
MNXR62624_i | H(+) + β-ketovaleryl-CoA + NADPH ⇌ (R)-3-hydroxyvaleryl-CoA + NADP(+) | intracellular | 1.1.1.36 | - | -
RXN-14050 | 1-pyrroline-3-hydroxy-5-carboxylate + NADP(+) + 2 H2O ⇌ NADPH + H(+) + 4-hydroxy-L-glutamate: C5H8NO5 | intracellular | - | MetaCyc_GJPZ_1316_MONOMER | -
Ferredoxin:NADP+ oxidoreductase | H(+) + 2 reduced ferredoxin + NADP(+) ⇌ 2 oxidized ferredoxin + NADPH | intracellular | 1.18.1.2 | MetaCyc_GJPZ_2619_MONOMER | -
MNXR57132_i | H(+) + CO(2) + reduced ferredoxin ⇌ oxidized ferredoxin + H2O + carbon monoxide | intracellular | 1.2.7.4 | - | -
MNXR61462_i | 2 H(+) + 2 ferrocytochrome b-561 + CO(2) ⇌ 2 ferricytochrome b-561 + H2O + carbon monoxide | intracellular | 1.2.2.4 | MetaCyc_GJPZ_3597_MONOMER or MetaCyc_GJPZ_3598_MONOMER | -
MNXR61853_i | CoA + a [methyl-Co(III) corrinoid Fe-S protein] + carbon monoxide ⇌ acetyl-CoA(4-) + a [Co(I) corrinoid Fe-S protein] | intracellular | 2.3.1.169 | - | -
MNXR20546_i | 5-methyltetrahydrofolate(2-) + a [Co(I) corrinoid Fe-S protein] ⇌ (6S)-5,6,7,8-tetrahydrofolate + a [methyl-Co(III) corrinoid Fe-S protein] | intracellular | 2.1.1.258 | - | -
R09093 | (6R)-5,10-methylenetetrahydrofolate + H2O ⇌ formaldehyde + (6S)-5,6,7,8-tetrahydrofolate | intracellular | - | - | -
methanol:hydrogen-peroxide oxidoreductase | 2 H2O + formaldehyde ⇌ methanol + hydrogen peroxide | intracellular | 1.11.1.21, 1.11.1.6, 1.11.1.7 | OCAR_4500 | -
MNXR62022_i | methanol + peptidyl-glutamate ⇌ a protein-L-glutamate--O5-methyl-ester + H2O | intracellular | 3.1.1.61 | MetaCyc_GJPZ_987_MONOMER | -
MNXR61903_i | S-adenosyl-L-methionine + peptidyl-glutamate ⇌ a protein-L-glutamate--O5-methyl-ester + S-adenosyl-L-homocysteine | intracellular | 2.1.1.80 | MetaCyc_GJPZ_988_MONOMER | -
MNXR36762_i | H(+) + 5-methoxy-2-methyl-3-octaprenylhydroquinone + S-adenosyl-L-homocysteine ⇌ S-adenosyl-L-methionine + 6-methoxy-2-octaprenylhydroquinone | intracellular | 2.1.1.201 | MetaCyc_GJPZ_43_MONOMER | -
MNXR36761_i | H2O + NADP(+) + 6-methoxy-2-octaprenylhydroquinone ⇌ H(+) + 2-methoxy-6-(all-trans-octaprenyl)phenol + dioxygen + NADPH | intracellular | 1.14.13.- | MetaCyc_GJPZ_179_MONOMER | -
superoxide:superoxide oxidoreductase | 2 H(+) + 2 superoxide ⇌ hydrogen peroxide + dioxygen | intracellular | 1.15.1.1 | MetaCyc_GJPZ_32_MONOMER or MetaCyc_GJPZ_3049_MONOMER | -
MNXR63906_i | 4 H(+) + 2 H2O + 2 L-glutamine residue ⇌ 4 H(+) + 2 an ubiquinol + dioxygen | intracellular | 1.10.3.- | MetaCyc_GJPZ_3305_MONOMER | -
MNXR63900_i | L-glutamine residue + sn-glycerol 3-phosphate(2-) ⇌ an ubiquinol + glycerone phosphate | intracellular | 1.1.5.3 | - | -
MNXR61470_i | a reduced electron-transfer flavoprotein + L-glutamine residue ⇌ an ubiquinol + an oxidized electron-transfer flavoprotein | intracellular | 1.5.5.1 | MetaCyc_GJPZ_1125_MONOMER | -
MNXR61449_i | 2 a reduced c-type cytochrome + L-glutamine residue ⇌ an ubiquinol + 2 ferricytochrome c | intracellular | 1.10.2.2 | MetaCyc_GJPZ_1094_MONOMER | -
MNXR63940_i | nitrite + H2O + L-glutamine residue ⇌ an ubiquinol + nitrate | intracellular | 1.7.99.4 | MetaCyc_GJPZ_1242_MONOMER or MetaCyc_GJPZ_2912_MONOMER or MetaCyc_GJPZ_2914_MONOMER or MetaCyc_GJPZ_2915_MONOMER | -
MNXR63948_i | (S)-dihydroorotate + L-glutamine residue ⇌ an ubiquinol + orotate | intracellular | 1.3.5.2, 1.3.99.11 | MetaCyc_GJPZ_3273_MONOMER | -
MNXR63912_i | H(+) + NADH(2-) + L-glutamine residue ⇌ an ubiquinol + NAD(+) | intracellular | 1.6.5.3, 1.6.5.9 | MetaCyc_GJPZ_84_MONOMER or MetaCyc_GJPZ_347_MONOMER or MetaCyc_GJPZ_1723_MONOMER or MetaCyc_GJPZ_1982_MONOMER | -
MNXR62045_i | 5 H(+) + NADH(2-) + L-glutamine residue ⇌ 4 H(+) + an ubiquinol + NAD(+) | intracellular | 1.6.5.3 | MetaCyc_GJPZ_84_MONOMER or MetaCyc_GJPZ_347_MONOMER or MetaCyc_GJPZ_1723_MONOMER or MetaCyc_GJPZ_1982_MONOMER | -
MNXR21696_i | H(+) + an ubiquinol + S-adenosyl-L-homocysteine ⇌ S-adenosyl-L-methionine + a demethylated ubiquinol | intracellular | 2.1.1.64 | MetaCyc_GJPZ_417_MONOMER | -
MNXR62128_i | H(+) + 5'-S-methyl-5'-thioadenosine + N-(3-oxododecanoyl)homoserine lactone + holo-[acyl-carrier protein] ⇌ S-adenosyl-L-methionine + a 3-oxo-dodecanoyl-[acp] | intracellular | 2.3.1.184 | MetaCyc_GJPZ_3584_MONOMER or MetaCyc_GJPZ_3532_MONOMER | -
S-adenosyl-L-methionine:(E)-prop-1-ene-1,2,3-tricarboxylate 2'-O-methyltransferase | trans-aconitate(3-) + S-adenosyl-L-methionine ⇌ S-adenosyl-L-homocysteine + (2E)-3-(methoxycarbonyl)pent-2-enedioate(2-) | intracellular | 2.1.1.144 | MetaCyc_GJPZ_1048_MONOMER | -
MNXR24277_i | S-adenosyl-L-homocysteine + a methylated ribosomal protein L11 ⇌ S-adenosyl-L-methionine + a non-methylated ribosomal protein L11 | intracellular | - | MetaCyc_GJPZ_2712_MONOMER | -
MNXR57577_i | 3 H(+) + 5'-deoxyadenosine + formate + L-methionine zwitterion + 4-amino-2-methyl-5-phosphonatomethylpyrimidine(2-) + carbon monoxide ⇌ S-adenosyl-L-methionine + 5-amino-1-(5-phosphonato-D-ribosyl)imidazol-3-ium | intracellular | 4.1.99.17 | MetaCyc_GJPZ_1061_MONOMER | -
MNXR49698_i | S-adenosyl-L-homocysteine + a methylated methyl acceptor ⇌ S-adenosyl-L-methionine + a demethylated methyl acceptor | intracellular | 2.1.1.- | - | -
MNXR61481_i | H(+) + S-adenosyl-L-homocysteine + a DNA-N4-methylcytosine ⇌ DNA-Cytosines + S-adenosyl-L-methionine | intracellular | 2.1.1.113 | MetaCyc_GJPZ_351_MONOMER or MetaCyc_GJPZ_903_MONOMER or MetaCyc_GJPZ_2431_MONOMER | -
MNXR62389_i | S-adenosyl-L-homocysteine + malonyl-CoA methyl ester ⇌ S-adenosyl-L-methionine + malonyl-CoA | intracellular | 2.1.1.197 | - | -
MNXR62018_i | H(+) + malonyl-CoA ⇌ CO(2) + acetyl-CoA(4-) | intracellular | 4.1.1.9 | MetaCyc_GJPZ_1270_MONOMER or MetaCyc_GJPZ_7_MONOMER | -
MNXR55229_i | 3 H(+) + acetyl-CoA(4-) + 3-hydroxyadipyl-CoA ⇌ CoA + 2-[(1R,6S)-1,6-dihydroxycyclohexa-2,4-dien-1-yl]acetyl-coA + 2 H2O | intracellular | - | MetaCyc_GJPZ_1189_MONOMER or MetaCyc_GJPZ_1295_MONOMER or MetaCyc_GJPZ_1371_MONOMER | -
MNXR22346_i | H2O + 3-[(3aS,4S,5R,7aS)-5-hydroxy-7a-methyl-1-oxo-octahydro-1H-inden-4-yl]-3-oxopropanoyl-CoA ⇌ H(+) + 3-[(3aS,4S,5R,7aS)-5-hydroxy-7a-methyl-1-oxo-octahydro-1H-indene-4-carboxylate + acetyl-CoA(4-) | intracellular | 3.1.2.- | - | -
MNXR22522_i | 2 H2O + acetyl-CoA(4-) ⇌ 5 H(+) + CoA + glyoxylate | intracellular | - | - | -
MNXR3074_i | D-threo-isocitrate(3-) ⇌ succinate(2-) + glyoxylate | intracellular | 4.1.3.1 | MetaCyc_GJPZ_1071_MONOMER | -
MNXR62931_i | H(+) + 2-iminoacetate + H2O ⇌ NH4(+) + glyoxylate | intracellular | 1.4.3.19 | - | -
MNXR61471_i | 7 H(+) + nitrite + 6 a reduced c-type cytochrome ⇌ NH4(+) + 2 H2O + 6 ferricytochrome c | intracellular | 1.7.2.2 | MetaCyc_GJPZ_1241_MONOMER | -
MNXR61920_i | 2 H(+) + 2 a reduced c-type cytochrome + pyruvate ⇌ 2 ferricytochrome c + (R)-lactate | intracellular | 1.1.2.4 | MetaCyc_GJPZ_2703_MONOMER | -
MNXR62050_i | H2O + 2 ferricytochrome c + dinitrogen oxide ⇌ 2 H(+) + 2 a reduced c-type cytochrome + 2 nitric oxide | intracellular | 1.7.2.5 | - | -
MNXR62554_i | H2O + 2 ferricytochrome c + dinitrogen ⇌ 2 H(+) + 2 a reduced c-type cytochrome + dinitrogen oxide | intracellular | 1.7.2.4 | MetaCyc_GJPZ_2928_MONOMER | -
MNXR63083_i | 3 H(+) + a reduced c-type cytochrome + nitric oxide ⇌ ferricytochrome c + hydroxylamine | intracellular | 1.7.2.- | - | -
MNXR61976_i | H2O + 2 ferricytochrome c + hydroxylamine ⇌ 5 H(+) + nitrite + 2 a reduced c-type cytochrome | intracellular | 1.7.2.- | - | -
MNXR63084_i | a reduced c-type cytochrome + an oxidized cytochrome c554 ⇌ a reduced cytochrome c554 + ferricytochrome c | intracellular | - | - | -
MNXR61999_i | (S)-lactate + 2 ferricytochrome c ⇌ 2 a reduced c-type cytochrome + pyruvate | intracellular | 1.1.2.3 | MetaCyc_GJPZ_589_MONOMER or MetaCyc_GJPZ_942_MONOMER | -
MNXR62051_i | H2O + nitric oxide + ferricytochrome c ⇌ 2 H(+) + nitrite + a reduced c-type cytochrome | intracellular | 1.7.2.1 | MetaCyc_GJPZ_1241_MONOMER or MetaCyc_GJPZ_866_MONOMER | -
MNXR61914_i | 2 H2O + 4 ferricytochrome c ⇌ 4 a reduced c-type cytochrome + dioxygen | intracellular | 1.9.3.1 | MetaCyc_GJPZ_3645_MONOMER or MetaCyc_GJPZ_3257_MONOMER or MetaCyc_GJPZ_3261_MONOMER or MetaCyc_GJPZ_3262_MONOMER | -
MNXR62055_i | H2O + 3-demethylubiquinol-8 + an oxidized electron acceptor ⇌ 5-methoxy-2-methyl-3-octaprenylhydroquinone + AH2 + dioxygen | intracellular | 1.14.-.- | MetaCyc_GJPZ_179_MONOMER | -
formate:acceptor oxidoreductase | H(+) + formate + an oxidized electron acceptor ⇌ CO(2) + AH2 | intracellular | 1.1.99.33 | MetaCyc_GJPZ_2807_MONOMER or MetaCyc_GJPZ_2808_MONOMER | -
hydrogen:(acceptor) oxidoreductase | AH2 ⇌ an oxidized electron acceptor + H2 | intracellular | 1.12.1.2, 1.12.2.1, 1.12.99.6 | MetaCyc_GJPZ_3623_MONOMER or MetaCyc_GJPZ_3629_MONOMER or MetaCyc_GJPZ_3630_MONOMER or MetaCyc_GJPZ_3631_MONOMER or MetaCyc_GJPZ_3632_MONOMER | -
ammonia monooxygenase | H2O + hydroxylamine + an oxidized electron acceptor ⇌ NH4(+) + AH2 + dioxygen | intracellular | 1.14.99.39 | - | -
MNXR58298_i | H2O + carbon monoxide + an oxidized electron acceptor ⇌ CO(2) + AH2 | intracellular | 1.2.99.2 | MetaCyc_GJPZ_3596_MONOMER | -
MNXR57578_i | 2 H(+) + 2-iminoacetate + 5'-deoxyadenosine + L-methionine zwitterion + 4-methylphenol + an oxidized electron acceptor ⇌ S-adenosyl-L-methionine + AH2 + L-tyrosine zwitterion | intracellular | 4.1.99.19 | - | -
Isoquinoline:acceptor 1-oxidoreductase (hydroxylating) | H2O + isoquinoline + an oxidized electron acceptor ⇌ AH2 + isoquinolin-1(2H)-one | intracellular | 1.3.99.16 | MetaCyc_GJPZ_629_MONOMER | -
MNXR62000_i | pyruvate + AH2 ⇌ (S)-lactate + an oxidized electron acceptor | intracellular | - | MetaCyc_GJPZ_589_MONOMER | -
MNXR61977_i | 2 H(+) + 3 AH2 + heme b + 3 dioxygen ⇌ Fe(2+) + 3 H2O + biliverdin(2-) + carbon monoxide + 3 an oxidized electron acceptor | intracellular | 1.14.99.3 | MetaCyc_GJPZ_375_MONOMER | -
NADPH:acceptor oxidoreductase | H(+) + NADPH + an oxidized electron acceptor ⇌ AH2 + NADP(+) | intracellular | 1.6.99.1, 1.6.99.6 | MetaCyc_GJPZ_372_MONOMER | -
MNXR63289_i | H(+) + 2-acetyllactate + an oxidized electron acceptor ⇌ CO(2) + butane-2,3-dione + AH2 | intracellular | - | - | -
MNXR22886_i | H(+) + 3-methyl-2-oxobutanoate ⇌ CO(2) + isobutyraldehyde | intracellular | 4.1.1.72 | - | -
MNXR22890_i | H(+) + NADH(2-) + isobutyraldehyde ⇌ isobutanol + NAD(+) | intracellular | 1.1.1.1 | MetaCyc_GJPZ_1250_MONOMER or MetaCyc_GJPZ_1555_MONOMER or MetaCyc_GJPZ_1684_MONOMER or MetaCyc_GJPZ_2275_MONOMER | -
MNXR23934_i | H(+) + NADH(2-) + a trans-octadec-2-enoyl-[acp] ⇌ a stearoyl-[acp] + NAD(+) | intracellular | 1.3.1.9 | - | -
MNXR63775_i | H2O + a stearoyl-[acp] ⇌ H(+) + stearate + holo-[acyl-carrier protein] | intracellular | 3.1.2.14 | - | -
MNXR63809_i | holo-[acyl-carrier protein] + malonyl-CoA ⇌ CoA + a malonate decarboxylase (malonyl form) | intracellular | 2.3.1.- | - | -
MNXR23978_i | H(+) + a malonate decarboxylase (malonyl form) ⇌ CO(2) + a malonate decarboxylase (acetyl form) | intracellular | 4.1.1.87 | MetaCyc_GJPZ_1208_MONOMER or MetaCyc_GJPZ_1209_MONOMER or MetaCyc_GJPZ_1210_MONOMER | -
MNXR23977_i | malonate(2-) + a malonate decarboxylase (acetyl form) ⇌ acetate + a malonate decarboxylase (malonyl form) | intracellular | 2.3.1.187 | - | -
citrate oxaloacetate-lyase (forming acetate from the pro-S carboxymethyl group of citrate) | citrate ⇌ acetate + oxaloacetate | intracellular | 4.1.3.6 | OCAR_4277 or OCAR_5971 | -
O3-acetyl-L-serine:thiosulfate 2-amino-2-carboxyethyltransferase (reducing, L-cysteine-forming) | H(+) + thioredoxin + trioxidosulfanidosulfate(1-) + O-acetyl-L-serine zwitterion ⇌ thioredoxin disulfide + acetate + L-cysteine zwitterion + HSO(3)(-) | intracellular | 2.5.1.47, 2.5.1.49, 4.2.99.8 | OCAR_6061 or OCAR_6225 or OCAR_5892 | -
MNXR20754_i | H(+) + phenylmercury acetate ⇌ Hg(2+) + benzene + acetate | intracellular | 4.99.1.2 | - | -
malonate carboxy-lyase (biotin-independent/biotin-dependent) | H(+) + malonate(2-) ⇌ CO(2) + acetate | intracellular | 4.1.1.88, 4.1.1.89 | MetaCyc_GJPZ_1208_MONOMER or MetaCyc_GJPZ_1209_MONOMER or MetaCyc_GJPZ_1210_MONOMER | -
MNXR20224_i | acetate + ATP + a [citrate-lyase] (thiol form) ⇌ diphosphate(3-) + AMP + a [citrate-lyase] (acetyl form) | intracellular | 6.2.1.22 | - | -
MNXR19391_i | S-acetylphosphopantotheine(2-) + a [citrate-lyase] (thiol form) ⇌ D-pantetheine 4'-phosphate + a [citrate-lyase] (acetyl form) | intracellular | 2.3.1.49 | - | -
MNXR20227_i | 6 H2O + a [citrate-lyase] (acetyl form) ⇌ 6 acetate + a [citrate-lyase] (thiol form) | intracellular | 3.1.2.16 | - | -
MNXR20229_i | citrate + a [citrate-lyase] (acetyl form) ⇌ a [citrate-lyase] (citryl form) + acetate | intracellular | 2.8.3.10 | - | -
MNXR20228_i | oxaloacetate + a [citrate-lyase] (acetyl form) ⇌ a [citrate-lyase] (citryl form) | intracellular | 4.1.3.34 | MetaCyc_GJPZ_243_MONOMER | -
O-acetyl-L-homoserine:methanethiol 3-amino-3-carboxypropyltransferase | H(+) + acetate + L-methionine zwitterion ⇌ methanethiol + O-acetyl-L-homoserine zwitterion | intracellular | 2.5.1.49, 4.2.99.10 | MetaCyc_GJPZ_2126_MONOMER | -
RXN-14007 | 1-methylthio-xylulose 5-phosphate: C6H11O7PS + 2 H(+) ⇌ 1-deoxy-D-xylulose 5-phosphate(2-) + methanethiol | intracellular | - | - | -
R07464 | 4-methyl-5-(2-phosphonatooxyethyl)thiazole(2-) ⇌ C15815 + 1-deoxy-D-xylulose 5-phosphate(2-) + L-tyrosine zwitterion | intracellular | - | OCAR_7030 | -
R07465 | 2-iminoacetate + C15815 + L-tyrosine zwitterion ⇌ 4-methyl-5-(2-phosphonatooxyethyl)thiazole(2-) | intracellular | - | OCAR_7030 | -
L-phenylalanine,tetrahydrobiopterin:oxygen oxidoreductase(4-hydroxylating) | 5,6,7,8-tetrahydrobiopterin + dioxygen + L-phenylalanine ⇌ 4a-hydroxytetrahydrobiopterin + L-tyrosine zwitterion | intracellular | 1.14.16.1 | - | -
MNXR37718_i | 4a-hydroxytetrahydrobiopterin ⇌ H2O + 7,8-dihydrobiopterin | intracellular | 4.2.1.96 | MetaCyc_GJPZ_221_MONOMER | -
MNXR37719_i | 5,6,7,8-tetrahydrobiopterin + NAD(+) ⇌ H(+) + NADH(2-) + 7,8-dihydrobiopterin | intracellular | 1.5.1.- | - | -
MNXR23949_i | H(+) + NADH(2-) + a trans hex-2-enoyl-[acp] ⇌ a hexanoyl-[acp] + NAD(+) | intracellular | 1.3.1.9 | - | -
MNXR23952_i | H(+) + NADH(2-) + a trans dodec-2-enoyl-[acp] ⇌ a dodecanoyl-[acp] + NAD(+) | intracellular | 1.3.1.9 | - | -
MNXR63796_i | H(+) + a dodecanoyl-[acp] + malonyl-CoA ⇌ CoA + CO(2) + a 3-oxo-myristoyl-[acp] | intracellular | 2.3.1.41 | MetaCyc_GJPZ_36_MONOMER or MetaCyc_GJPZ_2142_MONOMER or MetaCyc_GJPZ_3204_MONOMER | -
MNXR20389_i | glycine + a [glycine-cleavage complex H protein] N6-lipoyl-L-lysine ⇌ a [glycine-cleavage complex H protein] N6-aminomethyldihydrolipoyl-L-lysine + CO(2) | intracellular | 1.4.4.2 | MetaCyc_GJPZ_2551_MONOMER | -
MNXR61625_i | CoA + 2-oxoglutarate + NAD(+) ⇌ NADH(2-) + CO(2) + succinyl-CoA | intracellular | - | MetaCyc_GJPZ_3360_MONOMER | -
MNXR61980_i | CoA + O-succinyl-L-homoserinate(1-) ⇌ L-homoserine zwitterion + succinyl-CoA | intracellular | 2.3.1.46 | - | -
MNXR63852_i | H(+) + a [2-oxoglutarate dehydrogenase E2 protein] N6-dihydrolipoyl-L-lysine + succinyl-CoA ⇌ CoA + a [2-oxoglutarate dehydrogenase E2 protein] N6-S-succinyldihydrolipoyl-L-lysine | intracellular | 2.3.1.61 | MetaCyc_GJPZ_3359_MONOMER | -
MNXR19607_i | 2 H(+) + a [2-oxoglutarate dehydrogenase E2 protein] N6-lipoyl-L-lysine + 2-oxoglutarate ⇌ a [2-oxoglutarate dehydrogenase E2 protein] N6-S-succinyldihydrolipoyl-L-lysine + CO(2) | intracellular | 1.2.4.2 | MetaCyc_GJPZ_345_MONOMER or MetaCyc_GJPZ_3360_MONOMER | -
MNXR3069_i | D-threo-isocitrate(3-) + NADP(+) ⇌ CO(2) + 2-oxoglutarate + NADPH | intracellular | 1.1.1.42 | MetaCyc_GJPZ_2544_MONOMER | -
putrescine aminotransferase | putrescine + 2-oxoglutarate ⇌ 1-pyrroline + H2O + L-glutamate | intracellular | 2.6.1.82 | MetaCyc_GJPZ_1405_MONOMER | -
R07408 | 1-pyrroline + H2O ⇌ 4-ammoniobutanal | intracellular | 1.4.3.10, 1.5.99.6, 2.6.1.82 | - | -
MNXR63614_i | 2 H2O + 2 ATP + 2 L-glutamine zwitterion + cobyrinate ⇌ 3 H(+) + 2 ADP + 2 L-glutamate + 2 phosphate + cob(II)yrinic acid a,c diamide(4-) | intracellular | 6.3.5.11 | MetaCyc_GJPZ_3410_MONOMER | -
MNXR37935_i | a 5,10-methylene-tetrahydrofolate + ATP + L-glutamate ⇌ a 5,10-methylene-tetrahydrofolate + ADP + phosphate | intracellular | 6.3.2.17 | MetaCyc_GJPZ_54_MONOMER | -
MNXR37110_i | ATP + an N10-formyl-tetrahydrofolate + L-glutamate ⇌ ADP + an N10-formyl-tetrahydrofolate + phosphate | intracellular | 6.3.2.17 | MetaCyc_GJPZ_54_MONOMER | -
MNXR37108_i | a tetrahydrofolate-glutamate + ATP + L-glutamate ⇌ a tetrahydrofolate-glutamate + ADP + phosphate | intracellular | 6.3.2.17 | MetaCyc_GJPZ_54_MONOMER | -
MNXR63001_i | L-glutamate + N-acetylglutaminylglutamine amide ⇌ L-glutamine zwitterion + N-acetylglutaminylglutamine | intracellular | - | MetaCyc_GJPZ_1194_MONOMER | -
MNXR63000_i | H(+) + CoA + H2O + N-acetylglutaminylglutamine ⇌ acetyl-CoA(4-) + 2 L-glutamine zwitterion | intracellular | - | - | -
acetyl-CoA:phosphinothricin N-acetyltransferase | H(+) + CoA + N-acetylphosphinatothricinate(2-) ⇌ acetyl-CoA(4-) + phosphinothricin(1-) | intracellular | 2.3.1.183 | MetaCyc_GJPZ_3368_MONOMER | -
MNXR37180_i | CoA + 1-O-acetylmaltose ⇌ acetyl-CoA(4-) + beta-maltose | intracellular | 2.3.1.79 | MetaCyc_GJPZ_3343_MONOMER | -
MNXR39720_i | H2O + alpha-maltotriose ⇌ beta-maltose + alpha-D-glucose | intracellular | 3.2.1.20 | - | -
MNXR39730_i | beta-D-glucose + alpha-maltotetraose ⇌ alpha-maltotriose + beta-maltose | intracellular | 2.4.1.25 | MetaCyc_GJPZ_1035_MONOMER | -
MNXR62566_i | linear maltodextrin + alpha-D-glucose ⇌ linear maltodextrin + beta-maltose | intracellular | 2.4.1.25 | MetaCyc_GJPZ_1035_MONOMER | -
1,4-alpha-D-Glucan:orthophosphate alpha-D-glucosyltransferase | linear maltodextrin + phosphate ⇌ linear maltodextrin + alpha-D-glucose 1-phosphate(2-) | intracellular | 2.4.1.1 | MetaCyc_GJPZ_79_MONOMER | -
MNXR63227_i | H2O + glycogen ⇌ linear maltodextrin | intracellular | 3.2.1.68 | MetaCyc_GJPZ_1031_MONOMER | -
MNXR61690_i | alpha,alpha-trehalose + linear maltodextrin ⇌ a maltooligosyl-trehalose | intracellular | 3.2.1.141 | MetaCyc_GJPZ_1030_MONOMER | -
MNXR61837_i | linear maltodextrin ⇌ a maltooligosyl-trehalose | intracellular | 5.4.99.15 | MetaCyc_GJPZ_1029_MONOMER | -
MNXR61973_i | limit dextrin + alpha-D-glucose 1-phosphate(2-) ⇌ glycogen + phosphate | intracellular | 2.4.1.1 | MetaCyc_GJPZ_79_MONOMER | -
MNXR37145_i | alpha-maltotetraose + alpha-D-glucose 1-phosphate(2-) ⇌ glycogen + phosphate | intracellular | 2.4.1.1 | MetaCyc_GJPZ_79_MONOMER | -
MNXR61970_i | alpha-D-glucose ⇌ glycogen | intracellular | 2.4.1.18 | MetaCyc_GJPZ_1032_MONOMER | -
MNXR22897_i | glycogen ⇌ a glucosylated glycogenin | intracellular | 2.4.1.18 | - | -
MNXR37629_i | a long-linear glucan + phosphate ⇌ a long-linear glucan + alpha-D-glucose 1-phosphate(2-) | intracellular | 2.4.1.1 | MetaCyc_GJPZ_79_MONOMER | -
MNXR22483_i | a long-linear glucan + alpha-D-glucose ⇌ a short glucan | intracellular | 2.4.1.25 | MetaCyc_GJPZ_1035_MONOMER | -
MNXR37560_i | a linear malto-oligosaccharide + phosphate ⇌ a linear malto-oligosaccharide + alpha-D-glucose 1-phosphate(2-) | intracellular | 2.4.1.1 | MetaCyc_GJPZ_79_MONOMER | -
MNXR37839_i | alpha-D-glucose 1-phosphate(2-) ⇌ a debranched limit dextrin + phosphate | intracellular | 2.4.1.1 | MetaCyc_GJPZ_79_MONOMER | -
MNXR63884_i | H2O + limit dextrin ⇌ alpha-maltotetraose + a debranched limit dextrin | intracellular | 3.2.1.33 | MetaCyc_GJPZ_1031_MONOMER | -
MNXR19762_i | beta-D-glucose + a debranched limit dextrin ⇌ a limit dextrin with short branches + H2O | intracellular | 3.2.1.33 | - | -
MNXR63669_i | limit dextrin ⇌ a limit dextrin with short branches | intracellular | 2.4.1.25 | MetaCyc_GJPZ_1035_MONOMER | -
MNXR39737_i | alpha-maltotriose + alpha-D-glucose 1-phosphate(2-) ⇌ alpha-maltotetraose + phosphate | intracellular | 2.4.1.1 | MetaCyc_GJPZ_79_MONOMER | -
MNXR63885_i | phosphate + alpha-D-glucose ⇌ alpha-D-glucose 1-phosphate(2-) + alpha-D-glucose | intracellular | 2.4.1.1 | MetaCyc_GJPZ_79_MONOMER | -
MNXR63373_i | alpha-D-glucose ⇌ starch | intracellular | 2.4.1.18 | MetaCyc_GJPZ_1032_MONOMER | -
MNXR14470_i | H2O + nigerose ⇌ 2 alpha-D-glucose | intracellular | 3.2.1.-, 3.2.1.20, 3.2.1.3 | MetaCyc_GJPZ_1034_MONOMER or MetaCyc_GJPZ_1811_MONOMER or MetaCyc_GJPZ_2399_MONOMER | -
D-Glucose-1-phosphate phosphohydrolase | H2O + alpha-D-glucose 1-phosphate(2-) ⇌ D-glucopyranose + phosphate | intracellular | 3.1.3.10 | - | -
MNXR62592_i | alpha-maltotriose + glucan ⇌ D-glucopyranose + glucan | intracellular | 2.4.1.25 | MetaCyc_GJPZ_1035_MONOMER | -
MNXR37313_i | beta-D-glucose 1-phosphate(2-) ⇌ alpha-D-glucose 1-phosphate(2-) | intracellular | - | - | -
MNXR36980_i | alpha,alpha-trehalose ⇌ beta-maltose | intracellular | 5.4.99.16 | MetaCyc_GJPZ_1033_MONOMER | -
MNXR63950_i | CoA + 3-oxo-5,6-dehydrosuberyl-CoA ⇌ acetyl-CoA(4-) + 2,3-dehydroadipyl-CoA | intracellular | 2.3.1.16, 2.3.1.n11 | MetaCyc_GJPZ_403_MONOMER | -
MNXR63951_i | H2O + 2,3-dehydroadipyl-CoA ⇌ 3-hydroxyadipyl-CoA | intracellular | 4.2.1.17 | MetaCyc_GJPZ_1189_MONOMER or MetaCyc_GJPZ_1295_MONOMER or MetaCyc_GJPZ_1371_MONOMER | -
MNXR63213_i | CoA + 3-oxoadipyl-CoA(5-) ⇌ acetyl-CoA(4-) + succinyl-CoA | intracellular | 2.3.1.174 | MetaCyc_GJPZ_2746_MONOMER | -
MNXR61480_i | CO(2) + 2 reduced ferredoxin + succinyl-CoA ⇌ CoA + 2 oxidized ferredoxin + 2-oxoglutarate | intracellular | 1.2.7.3 | - | -
MNXR62712_i | H(+) + 2-oxoglutarate + an aminated amine donor ⇌ L-glutamate + a deaminated amine donor | intracellular | 2.6.1.- | - | -
MNXR39728_i | H2O + L-alanyl-L-glutamate ⇌ L-alanine zwitterion + L-glutamate | intracellular | 3.4.13.18 | MetaCyc_GJPZ_1426_MONOMER | -
MNXR63974_i | H2O + methionine-alanine dipeptide ⇌ L-alanine zwitterion + L-methionine zwitterion | intracellular | 3.4.13.18 | MetaCyc_GJPZ_1426_MONOMER | -
MNXR62633_i | H(+) + L-cysteine zwitterion + a sulfur acceptor ⇌ L-alanine zwitterion + S-sulfanyl-[acceptor] | intracellular | 2.8.1.7 | MetaCyc_GJPZ_2027_MONOMER | -